One subsystem of halo_metacycmodel_80 (Halo-GEM), a genome-scale metabolic model of an organism that the file does not name: 4 reactions and 6 genes.

1. acetylornithine aminotransferase;acetylornithine transaminase;N-acetylornithine aminotransferase, EC 2.6.1.11
   2-oxoglutarate + N-acetyl-L-ornithine ⇌ N-acetyl-L-glutamate 5-semialdehyde + L-glutamate  (system)
   Genes: g0851 or g1461 or g1605

2. acetylglutamate synthase;N-acetylglutamate synthase;L-glutamate N-acetyltransferase, EC 2.3.1.1
   acetyl-CoA + L-glutamate ⇌ N-acetyl-L-glutamate + CoA + H+  (system)
   Genes: g2730

3. acetylglutamate kinase, EC 2.7.2.8
   N-acetyl-L-glutamate + ATP ⇌ ADP + N-acetylglutamyl-phosphate  (system)
   Genes: g2439

4. N-acetylornithinase;acetylornithine deacetylase, EC 3.5.1.16
   N-acetyl-L-ornithine + H2O ⇌ acetate + L-ornithine  (system)
   Genes: g2194

Genes: g0851, g1461, g1605, g2194, g2439, g2730

Subsystem: L-ornithine biosynthesis I